Murein Biosynthesis in Dielma fastidiosa JC13
Subsystem of EMBL GEMs Dielma fastidiosa JC13, a genome-scale metabolic model of Dielma fastidiosa JC13. It holds 5 reactions and 4 genes.
The model file names no subsystems; reactions are grouped by the subsystem or pathway that their identifiers have in BiGG, VMH, KEGG or MetaCyc, so a group may be only a fragment of its pathway.

- 2 Undecaprenyl-diphospho-N-acetylmuramoyl-(N-acetylglucosamine)-L-ala-D-glu-meso-2,6-diaminopimeloyl-D-ala-D-ala [cytosol] => 2 H+ [cytosol] + 2 Undecaprenyl diphosphate [cytosol] + Two linked disacharide pentapeptide murein units (uncrosslinked, middle of chain) [periplasm]. Murein polymerizing transglycosylase, encoded by WP_022936517.1 or DWZ33_RS16815 or WP_022939148.1.
- Two linked disacharide pentapeptide murein units (uncrosslinked, middle of chain) => D-Alanine + Two disacharide linked murein units, pentapeptide crosslinked tetrapeptide (A2pm->D-ala) (middle of chain) in the periplasm. Murein crosslinking transpeptidase 1A:(A2pm->D-ala) (periplasm), encoded by WP_022936517.1.
- H2O + Two disacharide linked murein units, pentapeptide crosslinked tetrapeptide (A2pm->D-ala) (middle of chain) => D-Alanine + Two disacharide linked murein units, tetrapeptide corsslinked tetrapeptide (A2pm->D-ala) (middle of chain) in the periplasm. Murein D,D-carboxypeptidase (murein5px4p) (periplasm) (EC 3.4.16.4), encoded by DWZ33_RS02215.
- H2O + Two linked disacharide pentapeptide murein units (uncrosslinked, middle of chain) => D-Alanine + Two linked disacharide pentapeptide and tetrapeptide murein units (uncrosslinked, middle of chain) in the periplasm. Murein D,D-carboxypeptidase (murein5p5p) (periplasm) (EC 3.4.16.4), encoded by DWZ33_RS02215.
- H2O + Two linked disacharide pentapeptide and tetrapeptide murein units (uncrosslinked, middle of chain) => D-Alanine + Two linked disacharide tetrapeptide murein units (uncrosslinked, middle of chain) in the periplasm. Murein D,D-carboxypeptidase (murein5p4p) (periplasm) (EC 3.4.16.4), encoded by DWZ33_RS02215.